bin.3.permissive (franciscozorrilla/metaGEM), a genome-scale metabolic model of an organism or community that the file does not name: subsystems with one or two reactions
The model file names no subsystems; reactions are grouped by the subsystem or pathway that their identifiers have in BiGG, VMH, KEGG or MetaCyc, so a group may be only a fragment of its pathway.

Tyrosine metabolism
1. 4 carboxy 2 hydroxymuconate 6 semialdehyde dehydrogenase, EC 1.2.1.60
   H2O + NAD+ + 2-Hydroxy-5-carboxymethylmuconate-Semialdehyde → 2 H+ + NADH + 5-Carboxymethyl-2-hydroxymuconate  (cytosol)
2. 2-hydroxyhepta-2,4-diene-1,7-dioate isomerase
   2-Hydroxyhepta-2-4-dienedioate ⇌ 2-Oxohept-3-ene-1,7-dioate  (cytosol)
   Genes: NODE_56_length_5194_cov_3_939482

Aminosugars metabolism
1. Phosphoacetylglucosamine mutase, EC 5.4.2.3
   N-Acetyl-D-glucosamine 6-phosphate ⇌ N-Acetyl-D-glucosamine 1-phosphate  (cytosol)

Propanoate metabolism
1. Acetyl-CoA synthase (propionate), EC 6.2.1.17
   ATP + CoA + Propionate (n-C3:0) → AMP + Propanoyl-CoA + Diphosphate  (cytosol)
2. Propionyl-CoA carboxylase, EC 6.4.1.3
   ATP + Bicarbonate + Propanoyl-CoA → ADP + H+ + (S)-Methylmalonyl-CoA + Phosphate  (cytosol)
   Genes: NODE_300_length_2053_cov_2_819820

Alternate Carbon, Butanediol Metabolism
1. Acetoin dehydrogenase
   CoA + NAD+ + R Acetoin → Acetaldehyde + Acetyl-CoA + H+ + NADH  (cytosol)
   Genes: NODE_315_length_1941_cov_3_635207

Thiamine metabolism
1. 4 amino 5 hydroxymethyl 2 methylpyrimidine synthetase
   5-amino-1-(5-phospho-D-ribosyl)imidazole + 2 H+ → 4-Amino-5-hydroxymethyl-2-methylpyrimidine + Glycolaldehyde + Phosphate  (cytosol)
   Genes: NODE_103_length_4063_cov_4_919910
2. Thiaminase, EC 3.5.99.2
   H2O + Thiamin → 4-Amino-5-hydroxymethyl-2-methylpyrimidine + 4-Methyl-5-(2-hydroxyethyl)-thiazole + H+  (cytosol)

Purine metabolism (De novo)
1. Phosphoribosylaminoimidazole carboxylase  ATP dependent
   5-amino-1-(5-phospho-D-ribosyl)imidazole + ATP + CO2 + H2O → 5-amino-1-(5-phospho-D-ribosyl)imidazole-4-carboxylate + ADP + 2 H+ + Phosphate  (cytosol)
   Genes: NODE_440_length_1375_cov_3_400758

IMP Biosynthesis
1. Phosphoribosylaminoimidazole carboxylase, EC 4.1.1.21
   5-amino-1-(5-phospho-D-ribosyl)imidazole + CO2 ⇌ 5-amino-1-(5-phospho-D-ribosyl)imidazole-4-carboxylate + H+  (cytosol)
   Genes: NODE_440_length_1375_cov_3_400758

Glycerolipid metabolism
1. Alcohol dehydrogenase  glycerol  NADP, EC 1.1.1.72
   D-Glyceraldehyde + H+ + NADPH → Glycerol + NADP+  (cytosol)
   Genes: NODE_26_length_7305_cov_4_035310

Redox Metabolism
1. Aldehyde dehydrogenase  formaldehyde  NAD, EC 1.2.1.46
   Formaldehyde + H2O + NAD+ → Formate + 2 H+ + NADH  (cytosol)
   Genes: NODE_351_length_1719_cov_4_467548

Ubiquinone Biosynthesis
1. S-adenosylmethione:2-demthylmenaquinone methyltransferase (menaquinone 8)
   2-Demethylmenaquinone 8 + S-Adenosyl-L-methionine + H+ → S-Adenosyl-L-homocysteine + Menaquinol 8  (cytosol)

Starch metabolism
1. Starch hydrolysis by alpha-1,4-amylase and alpha-1,6 pullulanase
   499 H2O + Starch n=1200 repeat units (300 repeat units amylose, 900 repeat units amylopectin, corresponds to potatoe starch) → 100 D-Glucose + 100 Maltose + 300 Maltotriose  (extracellular space)
   Genes: NODE_197_length_2874_cov_4_094005
2. Pullulane hydrolysis by alpha-1,6 pullulanase and ?
   399 H2O + Pullulan (n=1200 repeat units, alpha-1,4 and alph-1,6 bounds) → 400 Maltotriose  (extracellular space)
   Genes: NODE_197_length_2874_cov_4_094005

Starch and sucrose metabolism
1. Beta-glucosidase, EC 3.2.1.74
   H2O + Cellobiose → 2 D-Glucose  (cytosol)
   Genes: NODE_34_length_6779_cov_4_554134 or NODE_9_length_10989_cov_4_197366
2. Alpha glucosidase, EC 3.2.1.20
   H2O + Maltose → 2 D-Glucose  (cytosol)
   Genes: NODE_66_length_4928_cov_3_821465

Cellulose Metabolism
1. Cellobiose phosphorylase, EC 2.4.1.20
   Phosphate + Cellobiose ⇌ D-Glucose 1-phosphate + D-Glucose  (cytosol)
   Genes: NODE_10_length_10733_cov_4_317943

Secondary transporters
1. Chorismate transport inout via proton symport
   H+ [extracellular space] + Chorismate [extracellular space] ⇌ Chorismate [cytosol] + H+ [cytosol]
2. D sorbitol transport in via proton symport
   H+ [extracellular space] + D-Sorbitol [extracellular space] → H+ [cytosol] + D-Sorbitol [cytosol]
   Genes: NODE_392_length_1560_cov_4_592027

Pyrimidine metabolism
1. DCMP deaminase, EC 3.5.4.12
   DCMP + H+ + H2O ⇌ DUMP + Ammonium  (cytosol)
   Genes: NODE_526_length_1097_cov_3_404990
2. Pyrimidine-nucleoside phosphorylase (cytosine), EC 2.4.2.2
   Cytosine + Alpha-D-Ribose 1-phosphate → Cytidine + Phosphate  (cytosol)
   Genes: NODE_179_length_3069_cov_2_907100

Lysine biosynthesis
1. Dihydrodipicolinate reductase (NADH) reversible, EC 1.3.1.26
   2,3-Dihydrodipicolinate + H+ + NADH ⇌ NAD+ + 2,3,4,5-Tetrahydrodipicolinate  (cytosol)

Folate biosynthesis
1. Dihydroneopterin aldolase
   Dihydroneopterin → Glycolaldehyde + 2 Amino 4 hydroxy 6 hydroxymethyl 7 8 dihydropteridine  (cytosol)
2. Dihydropteroate synthase
   4-Aminobenzoate + 2 Amino 4 hydroxy 6 hydroxymethyl 7 8 dihydropteridine → Dihydropteroate + H2O  (cytosol)

Polyprenyl Metabolism
1. Decaprenyl synthase, EC 2.5.1.91
   Farnesyl diphosphate + 7 Isopentenyl diphosphate → 7 Diphosphate + All trans Decaprenyl diphosphate  (cytosol)
   Genes: NODE_566_length_974_cov_3_464635
2. Undecaprenyl-diphosphate synthase
   Isopentenyl diphosphate + All trans Decaprenyl diphosphate → Diphosphate + Undecaprenyl diphosphate  (cytosol)
   Genes: NODE_566_length_974_cov_3_464635

Fatty Acid Degradation
1. Fatty acid  CoA ligase  tetradecanoate
   ATP + CoA + Tetradecanoate (n-C14:0) → AMP + Diphosphate + Tetradecanoyl-CoA (n-C14:0CoA)  (cytosol)
   Genes: NODE_150_length_3310_cov_3_611367 or NODE_37_length_6482_cov_3_786214

Energy Metabolism
1. Menaquinone:FAD oxidoreductase
   FADH2 + Menaquinone 8 → FAD + Menaquinol 8  (cytosol)
   Genes: NODE_554_length_1000_cov_3_677249
2. NAD:FAD oxidoreductase
   FADH2 + 2 NAD+ + Ferredoxin (reduced form 4:2) ⇌ FAD + 2 NADH + Ferredoxin (oxidized form 4:2)  (cytosol)
   Genes: NODE_554_length_1000_cov_3_677249

Fructose and mannose metabolism
1. D Fructose 1 phosphate D glyceraldehyde 3 phosphate lyase, EC 4.1.2.13
   D-Fructose 1-phosphate ⇌ Dihydroxyacetone phosphate + D-Glyceraldehyde  (cytosol)
2. D sorbitol dehydrogenase  D fructose producing, EC 1.1.1.15
   NAD+ + D-Sorbitol → D-Fructose + H+ + NADH  (cytosol)

Methane metabolism
1. Formate dehydrogenase, EC 1.2.1.2
   Formate + NAD+ → CO2 + NADH  (cytosol)
   Genes: NODE_453_length_1332_cov_2_504307

Phosphate and sulfur
1. FMN dependent monooxygenase  taurine
   O2 + Taurine + Flavin mononucleotide reduced → FMN + H+ + H2O + Sulfite + Aminoacetaldehyde  (cytosol)

Iron uptake and metabolism
1. Flavodoxin reductase (NADPH)
   2 Flavodoxin semi oxidized + NADPH → 2 Flavodoxin reduced + H+ + NADP+  (cytosol)

Membrane bioenergetics
1. FMN reductase  NADPH dependent
   FMN + H+ + NADPH → NADP+ + Flavin mononucleotide reduced  (cytosol)

Galactose metabolism
1. Galactose 1 phosphate uridylyltransferase, EC 2.7.7.64
   Alpha-D-Galactose 1-phosphate + H+ + UTP ⇌ Diphosphate + UDPgalactose  (cytosol)
   Genes: NODE_456_length_1308_cov_4_946528

Glucan Metabolism
1. Glucan hydrolysis by beta-1,4- and beta-1,3 glucosidase
   3 H2O + Beta-1,3/1,4-glucan (Barley, n=4, Glc beta1->3,4 Glc) → 4 D-Glucose  (cytosol)
   Genes: NODE_34_length_6779_cov_4_554134 or NODE_9_length_10989_cov_4_197366
2. Glucan hydrolysis by beta-1,4- and beta-1,3 glucosidase
   5 H2O + Beta-1,3/1,4-glucan (Barley, n=6, Glc beta1->3,4 Glc) → 6 D-Glucose  (cytosol)
   Genes: NODE_34_length_6779_cov_4_554134 or NODE_9_length_10989_cov_4_197366

Glyoxylate and dicarboxylate metabolism
1. Glycolate oxidase, EC 1.1.3.15
   Glycolate + O2 → Glyoxylate + Hydrogen peroxide  (cytosol)
2. Serine-glyoxilate aminotransferase, EC 2.6.1.45
   Glyoxylate + L-Serine ⇌ Glycine + Hydroxypyruvate  (cytosol)

Nitrite metabolism
1. Hydroxylamine reductase, EC 1.7.99.1
   2 H+ + NADH + Hydroxylamine → H2O + NAD+ + Ammonium  (cytosol)
   Genes: NODE_91_length_4337_cov_3_076366

Glycine, serine, alanine, and threonine metabolism
1. HSDx, EC 1.1.1.3
   L-Homoserine + NAD+ ⇌ L-Aspartate 4-semialdehyde + H+ + NADH  (cytosol)
2. Threonine aldolase, EC 4.1.2.5
   L-Threonine → Acetaldehyde + Glycine  (cytosol)
   Genes: NODE_195_length_2903_cov_3_412219

Central Metabolism
1. Isobutyryl-CoA mutase, EC 5.4.99.13
   Butanoyl-CoA ⇌ Isobutyryl-CoA  (cytosol)
2. Pyruvate,phosphate dikinase., EC 2.7.9.1
   ATP + Phosphate + Pyruvate → AMP + H+ + Phosphoenolpyruvate + Diphosphate  (cytosol)
   Genes: NODE_196_length_2888_cov_5_243205

Lipids
1. B-ketoacyl synthetase (n-C14:0), EC 2.3.1.41
   Acetyl-CoA + 17 H+ + 6 Malonyl-CoA + 12 NADPH → 6 CO2 + 7 CoA + 5 H2O + 12 NADP+ + Tetradecanoate (n-C14:0)  (cytosol)
   Genes: NODE_88_length_4361_cov_4_333488 or (NODE_533_length_1076_cov_2_644531 and NODE_88_length_4361_cov_4_333488)

Fatty acid elongation
1. B-ketoacyl synthetase (palmitate, n-C16:0), EC 2.3.1.85
   Acetyl-CoA + 20 H+ + 7 Malonyl-CoA + 14 NADPH → 7 CO2 + 8 CoA + 6 H2O + Hexadecanoate (n-C16:0) + 14 NADP+  (cytosol)
   Genes: NODE_88_length_4361_cov_4_333488

Laminarine Metabolism
1. Laminaribiase
   H2O + Laminaribiose → 2 D-Glucose  (cytosol)
   Genes: NODE_34_length_6779_cov_4_554134 or NODE_9_length_10989_cov_4_197366

Nucleotides and nucleic acids
1. NAD kinase  dTTP, EC 2.7.1.23
   DTTP + NAD+ → DTDP + H+ + NADP+  (cytosol)
2. Phosphoribosylaminoimidazole synthetase, EC 6.3.3.1
   ATP + 2-(Formamido)-N1-(5-phospho-D-ribosyl)acetamidine → ADP + 5-amino-1-(5-phospho-D-ribosyl)imidazole + H+ + Phosphate  (cytosol)

Other
1. Ammomnium proton dissociation
   H+ + Ammonia ⇌ Ammonium  (cytosol)
   Genes: none (spontaneous)

Biomass and maintenance functions
1. Nucleoside-triphosphatase (ATP), EC 3.6.4.9
   ATP + H2O → ADP + H+ + Phosphate  (cytosol)
   Genes: NODE_525_length_1102_cov_2_489016 or NODE_565_length_978_cov_2_550379
2. ATP maintenance requirement, EC 3.6.1.15, 3.6.1.3, 3.6.1.5
   ATP + H2O → ADP + H+ + Phosphate  (cytosol)
   Genes: none (spontaneous)

Nitrate Reduction Pathway
1. Nitrite Reductase (hydroxylamine forming)
   5 H+ + Nitrite + 2 Ferredoxin (reduced form 4:2) → H2O + 2 Ferredoxin (oxidized form 4:2) + Hydroxylamine  (cytosol)

ORN transport
1. Ornithine transport via ABC system, EC 3.6.3.21
   ATP [cytosol] + H2O [cytosol] + Ornithine [extracellular space] → ADP [cytosol] + H+ [cytosol] + Ornithine [cytosol] + Phosphate [cytosol]
   Genes: NODE_140_length_3442_cov_3_800709 or NODE_539_length_1068_cov_3_247779

Respiration
1. Polyphosphate kinase
   ATP + Diphosphate → ADP + Inorganic triphosphate  (cytosol)
   Genes: NODE_147_length_3338_cov_3_083460

Raffinose Metabolism
1. Raffinose hydrolyzing enzyme, EC 3.2.1.26
   H2O + Raffinose → D-Fructose + Melibiose  (cytosol)
   Genes: NODE_492_length_1201_cov_1_839442 or NODE_505_length_1156_cov_5_442325

Glycogen and sucrose metabolism
1. Sucrose phosphate synthase, EC 2.4.1.14
   D-Fructose 6-phosphate + UDPglucose → H+ + Sucrose 6-phosphate + UDP  (cytosol)

Oxidoreduction of electron transfer metabolites
1. Succinyl-coA reductase (NADPH), EC 1.2.1.76
   H+ + NADPH + Succinyl-CoA ⇌ CoA + NADP+ + Succinic semialdehyde  (cytosol)

Tryptophan metabolism
1. Tryptophan transaminase, EC 2.6.1.27
   2-Oxoglutarate + L-Tryptophan ⇌ L-Glutamate + Indolepyruvate  (cytosol)
   Genes: NODE_575_length_927_cov_4_435780